# Streptomycin biosynthesis - Enterobacter sp. SES19
KEGG pathway ente00521
Organism: Enterobacter sp. SES19 (Prokaryotes > Bacteria > Enterobacteria > Enterobacter)
Derived from the reference map by orthology, which does not show that the pathway is active here.
Only part of this genome's gene assignments is listed here.
Class: Metabolism > Biosynthesis of other secondary metabolites

dTDP-L-Rha biosynthesis, Glc-1P => dTDP-L-Rha (module M00793, partly present)
Step 1: D-Glucose 1-phosphate => dTDP-glucose. dTTP + D-Glucose 1-phosphate <=> Diphosphate + dTDP-glucose (R02328, EC 2.7.7.24). Catalysed by glucose-1-phosphate thymidylyltransferase: rfbA (GXP72_15100).
Step 2: dTDP-glucose => dTDP-4-oxo-6-deoxy-D-glucose. dTDP-glucose <=> dTDP-4-oxo-6-deoxy-D-glucose + H2O (R06513, EC 4.2.1.46). Catalysed by dTDP-glucose 4,6-dehydratase: rfbB (GXP72_15105).
Step 3: dTDP-4-oxo-6-deoxy-D-glucose => dTDP-4-dehydro-beta-L-rhamnose. Reaction R06514.
Step 4: dTDP-4-dehydro-beta-L-rhamnose => dTDP-L-rhamnose. Reaction R02777.

Further reactions
  D-Glucose 1-phosphate <=> D-Glucose 6-phosphate (R08639, EC 5.4.2.2). Catalysed by phosphoglucomutase: pgm (GXP72_06315).
  1D-myo-Inositol 3-phosphate => myo-Inositol. 1D-myo-Inositol 3-phosphate + H2O <=> myo-Inositol + Orthophosphate (R01187, EC 3.1.3.25). Catalysed by myo-inositol-1(or 4)-monophosphatase: suhB (GXP72_17195).
  myo-Inositol => 2,4,6/3,5-Pentahydroxycyclohexanone. myo-Inositol + NAD+ <=> 2,4,6/3,5-Pentahydroxycyclohexanone + NADH + H+ (R01183, EC 1.1.1.18). Catalysed by myo-inositol 2-dehydrogenase / D-chiro-inositol 1-dehydrogenase: iolG (GXP72_16975).
  D-Glucose => D-Glucose 6-phosphate. ATP + D-Glucose <=> ADP + D-Glucose 6-phosphate (R00299, EC 2.7.1.2). Catalysed by glucokinase: glk (GXP72_16405).
